De Novo Triacylglycerol Biosynthesis TG(18:3(9Z,12Z,15Z)/18:4(6Z,9Z,12Z,15Z)/20:3(8Z,11Z,14Z)) (SMP0091119, PW092139)

Organism: Rattus norvegicus
Category: Metabolic

Summary:
A triglyceride (TG, triacylglycerol, TAG, or triacylglyceride) is an ester derived from glycerol and three fatty acids. Triglycerides are the main constituents of body fat in humans and other animals, as well as vegetable fat. They are also present in the blood to enable the bidirectional transference of adipose fat and blood glucose from the liver, and are a major component of human skin oils (Wikipedia). De novo biosynthesis of triglycerides is also known as the phosphatidic acid pathway, and it is mainly associated with the liver and adipose tissue. All membrane-localized enzymes are coloured dark green in the image. First, dihydroxyacetone phosphate (or glycerone phosphate) from glycolysis is used by the cytosolic enzyme glycerol-3-phosphate dehydrogenase [NAD(+)] to synthesize sn-glycerol 3-phosphate. Second, the mitochondrial outer membrane enzyme glycerol-3-phosphate acyltransferase esterifies an acyl-group to the sn-1 position of sn-glycerol 3-phosphate to form 1-acyl-sn-glycerol 3-phosphate (lysophosphatidic acid or LPA). The next three steps are localized to the endoplasmic reticulum membrane. The enzyme 1-acyl-sn-glycerol-3-phosphate acyltransferase converts LPA into phosphatidic acid (1,2-diacyl-sn-glycerol 3-phosphate) by esterifying an acyl-group to the sn-2 position of the glycerol backbone. Next, magnesium-dependent phosphatidate phosphatase catalyzes the conversion of phosphatidic acid into diacylglycerol. Last, the enzyme diacylglycerol O-acyltransferase synthesizes triacylglycerol from diacylglycerol and a fatty acyl-CoA.

Proteins:
Glycerol-3-phosphate dehydrogenase [NAD(+)] (Gpd1l, D3ZAP9); Glycerol-3-phosphate acyltransferase 2, mitochondrial (Gpat2, D3ZI76); 1-acylglycerol-3-phosphate O-acyltransferase 1; Lipin 2; Diacylglycerol O-acyltransferase 1 (Dgat1, Q9ERM3)

Metabolites:
Coenzyme A; DG(18:3(9Z,12Z,15Z)/18:4(6Z,9Z,12Z,15Z)/0:0); Dihomo-gamma-Linolenoyl-CoA; Dihydroxyacetone phosphate; Glycerol 3-phosphate; Hydrogen Ion; LPA(18:3(9Z,12Z,15Z)/0:0); NAD; NADH; PA(18:3(9Z,12Z,15Z)/18:4(6Z,9Z,12Z,15Z)); Phosphate; Stearidonoyl-CoA; TG(18:3(9Z,12Z,15Z)/18:4(6Z,9Z,12Z,15Z)/20:3(8Z,11Z,14Z)); Water; alpha-Linolenoyl-CoA

Steps:
1. NADH + Dihydroxyacetone phosphate + Hydrogen Ion => NAD + Glycerol 3-phosphate; enzyme: Glycerol-3-phosphate dehydrogenase [NAD(+)], cytoplasmic (Gpd1l)
2. alpha-Linolenoyl-CoA + Glycerol 3-phosphate => Coenzyme A + LPA(18:3(9Z,12Z,15Z)/0:0); enzyme: Glycerol-3-phosphate acyltransferase 2, mitochondrial (Gpat2)
3. Transport: LPA(18:3(9Z,12Z,15Z)/0:0) [Mitochondrial Outer Membrane] => LPA(18:3(9Z,12Z,15Z)/0:0) [Endoplasmic Reticulum Membrane]
4. LPA(18:3(9Z,12Z,15Z)/0:0) + Stearidonoyl-CoA => Coenzyme A + PA(18:3(9Z,12Z,15Z)/18:4(6Z,9Z,12Z,15Z)); enzyme: 1-acylglycerol-3-phosphate O-acyltransferase 1
5. Water + PA(18:3(9Z,12Z,15Z)/18:4(6Z,9Z,12Z,15Z)) => DG(18:3(9Z,12Z,15Z)/18:4(6Z,9Z,12Z,15Z)/0:0) + Phosphate; enzyme: Lipin 2
6. Dihomo-gamma-Linolenoyl-CoA + DG(18:3(9Z,12Z,15Z)/18:4(6Z,9Z,12Z,15Z)/0:0) => Coenzyme A + TG(18:3(9Z,12Z,15Z)/18:4(6Z,9Z,12Z,15Z)/20:3(8Z,11Z,14Z)); enzyme: Diacylglycerol O-acyltransferase (Dgat1)

Linked pathways:
Glycolysis via Dihydroxyacetone phosphate